Pentose phosphate pathway - Shewanella sp. LC6
KEGG pathway shen00030
Organism: Shewanella sp. LC6 (Prokaryotes > Bacteria > other Gammaproteobacteria > Alteromonadales)
The steps and any description are KEGG's general ones. This genome's genes are matched to them by orthology.
Only part of this genome's gene assignments is listed here.
Class: Metabolism > Carbohydrate metabolism

## Pentose phosphate pathway, non-oxidative phase, fructose-6P => ribose-5P (module M00007, complete in this genome)
Step 1: D-Fructose 6-phosphate + D-Glyceraldehyde 3-phosphate <=> D-Erythrose 4-phosphate + D-Xylulose 5-phosphate (R01067, EC 2.2.1.1). Catalysed by transketolase: tkt (FJD32_018765).
Step 2: D-Erythrose 4-phosphate + D-Fructose 6-phosphate <=> Sedoheptulose 7-phosphate + D-Glyceraldehyde 3-phosphate. Reaction R08575.
Step 3: Sedoheptulose 7-phosphate + D-Glyceraldehyde 3-phosphate <=> D-Ribose 5-phosphate + D-Xylulose 5-phosphate (R01641, EC 2.2.1.1). Catalysed by transketolase: tkt.
Step 4: D-Xylulose 5-phosphate <=> D-Ribulose 5-phosphate. Reaction R01529.
Step 5: D-Ribulose 5-phosphate <=> D-Ribose 5-phosphate. D-Ribose 5-phosphate <=> D-Ribulose 5-phosphate (R01056, EC 5.3.1.6). Catalysed by ribose 5-phosphate isomerase A: rpiA (FJD32_017825).

## Pentose phosphate pathway (Pentose phosphate cycle) (module M00004, partly present)
Step 1: beta-D-Glucose 6-phosphate => D-Glucono-1,5-lactone 6-phosphate. beta-D-Glucose 6-phosphate + NADP+ <=> D-Glucono-1,5-lactone 6-phosphate + NADPH + H+ (R02736, EC 1.1.1.363, 1.1.1.49). Catalysed by glucose-6-phosphate 1-dehydrogenase: zwf (FJD32_012765). Alternatively: beta-D-Glucose 6-phosphate + NAD+ <=> D-Glucono-1,5-lactone 6-phosphate + NADH + H+ (R10907, EC 1.1.1.363). Catalysed by glucose-6-phosphate 1-dehydrogenase: zwf.
Step 2: D-Glucono-1,5-lactone 6-phosphate => 6-Phospho-D-gluconate. Reaction R02035.
Step 3: 6-Phospho-D-gluconate => D-Ribulose 5-phosphate. 6-Phospho-D-gluconate + NADP+ <=> D-Ribulose 5-phosphate + CO2 + NADPH + H+ (R01528, EC 1.1.1.44). Catalysed by 6-phosphogluconate dehydrogenase: gndA (FJD32_013970). Alternatively: 6-Phospho-D-gluconate + NAD+ <=> D-Ribulose 5-phosphate + CO2 + NADH + H+ (R10221, EC 1.1.1.343). Catalysed by 6-phosphogluconate dehydrogenase: gndA.
Step 4: D-Ribulose 5-phosphate <=> D-Xylulose 5-phosphate. Reaction R01529.
Step 5: From the product of step 3: D-Ribulose 5-phosphate <=> D-Ribose 5-phosphate. Reaction R01056 (rpiA), as in step 5 of module M00007.
Step 6: D-Ribose 5-phosphate + D-Xylulose 5-phosphate <=> Sedoheptulose 7-phosphate + D-Glyceraldehyde 3-phosphate. Reaction R01641 (tkt), as in step 3 of module M00007.
Step 7: Sedoheptulose 7-phosphate + D-Glyceraldehyde 3-phosphate <=> D-Erythrose 4-phosphate + D-Fructose 6-phosphate. Reaction R08575.
Step 8: D-Erythrose 4-phosphate + D-Xylulose 5-phosphate <=> D-Fructose 6-phosphate + D-Glyceraldehyde 3-phosphate. Reaction R01067 (tkt), as in step 1 of module M00007.
Step 9: D-Fructose 6-phosphate <=> alpha-D-Glucose 6-phosphate. Reaction R13199.
Step 10: alpha-D-Glucose 6-phosphate <=> beta-D-Glucose 6-phosphate. Reaction R02739.

## Further reactions
  D-Ribose <=> D-Ribose 5-phosphate. ATP + D-Ribose <=> ADP + D-Ribose 5-phosphate (R01051, EC 2.7.1.15). Catalysed by ribokinase: rbsK (FJD32_019360).
  Deoxyribose <=> 2-Deoxy-D-ribose 5-phosphate. 2-Deoxy-D-ribose 5-phosphate + ADP <=> Deoxyribose + ATP (R02750, EC 2.7.1.15). Catalysed by ribokinase: rbsK.

## Modules complete in this genome
  Pentose phosphate pathway, non-oxidative phase, fructose-6P => ribose-5P (M00007)
